2026.10 (emmamglass/ProbioticsAndWomensHealth): Geraniol degradation
Organism: Thermoactinomyces vulgaris
4 reactions and 5 genes.
The model file names no subsystems; reactions are grouped by the subsystem or pathway that their identifiers have in BiGG, VMH, KEGG or MetaCyc, so a group may be only a fragment of its pathway.
The model names genes by KEGG entries, such as tvu:AB849_009415. These are probably homologs, not this organism's own genes.

- 3-Hydroxy-3-(4-methylpent-3-en-1-yl)glutaryl-CoA <-> 7-Methyl-3-oxo-6-octenoyl-CoA + Acetate in the cytosol. 3-Hydroxy-3-(4-Methylpent-3-En-1-Yl)Glutaryl-Coa Acetate-Lyase (7-Methyl-3-Oxooct-6-Enoyl-Coa-Forming) (EC 4.1.3.26, 4.1.3.4), encoded by tvu:AB849_009415.
- CoA + 7-Methyl-3-oxo-6-octenoyl-CoA <-> 5-Methylhex-4-enoyl-CoA + Acetyl-CoA in the cytosol. 7-methyl-3-oxo-6-octenoyl-CoA:acetyl-CoA C-acyltransferase (EC 2.3.1.-, 2.3.1.16), encoded by tvu:AB849_000050 or tvu:AB849_011555 or tvu:AB849_006445.
- 5-Methyl-3-oxo-4-hexenoyl-CoA + CoA <-> Acetyl-CoA + Dimethylacryloyl-CoA in the cytosol. 3-methylcrotonyl-CoA:acetyl-CoA C-acyltransferase (EC 2.3.1.-, 2.3.1.16), encoded by tvu:AB849_000050 or tvu:AB849_011555 or tvu:AB849_006445.
- (2E)-5-Methylhexa-2,4-dienoyl-CoA + H2O <-> 3-Hydroxy-5-methylhex-4-enoyl-CoA in the cytosol. 3-hydroxy-5-methylhex-4-enoyl-CoA hydro-lyase (EC 4.2.1.-, 4.2.1.17), encoded by tvu:AB849_007140.